AGORA2 Streptococcus agalactiae MRI Z1 217: Fatty acid synthesis
Organism: Streptococcus agalactiae MRI Z1 217
120 reactions and 9 genes.

1. 10-methyl-undecanoyl-ACPmalonyl-[acyl-carrier-protein] C-acyltransferase (decarboxylating) (3OAS10M11), EC 2.3.1.41
   10-methyl-undecanoyl-ACP + H+ + Malonyl-[acyl-carrier protein] -> 12-methyl-3-oxo-tridecanoyl-ACP + acyl carrier protein + CO2  (cytosol)
   Genes: SAG0165_RS17455 and (SAG0165_RS19295 or SAG0165_RS17430)
   MetaNetX MNXR47572

2. 12-methyl-3-oxo-tridecanoyl-ACPNADP+ oxidoreductase (3OAR12M13), EC 1.1.1.100
   12-methyl-3-oxo-tridecanoyl-ACP + H+ + NADPH <-> 12-methyl-3-hydroxy-tridecanoyl-ACP + NADP+  (cytosol)
   Genes: SAG0165_RS17435 or SAG0165_RS19330
   MetaNetX MNXR27700

3. 12-methyl-tridecanoyl-ACPmalonyl-[acyl-carrier-protein] C-acyltransferase (decarboxylating) (3OAS12M13), EC 2.3.1.41
   12-methyl-tridecanoyl-ACP + H+ + Malonyl-[acyl-carrier protein] -> 14-methyl-3-oxo-pentadecanoyl-ACP + acyl carrier protein + CO2  (cytosol)
   Genes: (SAG0165_RS17430 or SAG0165_RS19295) and SAG0165_RS17455
   MetaNetX MNXR47573

4. 14-methyl-3-oxo-pentadecanoyl-ACPNADP+ oxidoreductase (3OAR14M15), EC 1.1.1.100
   14-methyl-3-oxo-pentadecanoyl-ACP + H+ + NADPH <-> 14-methyl-3-hydroxy-pentadecanoyl-ACP + NADP+  (cytosol)
   Genes: SAG0165_RS17435 or SAG0165_RS19330
   MetaNetX MNXR27704

5. 2-methylpropionyl-ACPmalonyl-[acyl-carrier-protein] C-acyltransferase (decarboxylating) (3OAS2M3), EC 2.3.1.41
   2-methylpropionyl-ACP,isobutyryl-ACP + H+ + Malonyl-[acyl-carrier protein] -> 4-methyl-3-oxo-pentanoyl-ACP + acyl carrier protein + CO2  (cytosol)
   Genes: (SAG0165_RS17430 or SAG0165_RS19295) and SAG0165_RS17455
   MetaNetX MNXR47568

6. 4-methyl-3-oxo-pentanoyl-ACPNADP+ oxidoreductase (3OAR4M5), EC 1.1.1.100
   4-methyl-3-oxo-pentanoyl-ACP + H+ + NADPH <-> 4-methyl-3-hydroxy-pentanoyl-ACP + NADP+  (cytosol)
   Genes: SAG0165_RS17435 or SAG0165_RS19330
   MetaNetX MNXR27684

7. 3-methylbutanoyl-ACPmalonyl-[acyl-carrier-protein] C-acyltransferase (decarboxylating) (3OAS3M4), EC 2.3.1.41
   3-methylbutanoyl-ACP,isovaleryl-ACP + H+ + Malonyl-[acyl-carrier protein] -> 5-methyl-3-oxo-hexanoyl-ACP + acyl carrier protein + CO2  (cytosol)
   Genes: SAG0165_RS17455 and (SAG0165_RS17430 or SAG0165_RS19295)
   MetaNetX MNXR47561

8. 5-methyl-3-oxo-hexanoyl-ACPNADP+ oxidoreductase (3OAR5M6), EC 1.1.1.100
   5-methyl-3-oxo-hexanoyl-ACP + H+ + NADPH <-> 5-methyl-3-hydroxy-hexanoyl-ACP + NADP+  (cytosol)
   Genes: SAG0165_RS19330 or SAG0165_RS17435
   MetaNetX MNXR27659

9. 5-methyl-3-hydroxy-hexanoyl-ACP hydro-lyase (3HAD5M6), EC 4.2.1.59
   5-methyl-3-hydroxy-hexanoyl-ACP -> 5-methyl-trans-hex-2-enoyl-ACP + H2O  (cytosol)
   MetaNetX MNXR27660

10. 5mthex2eACP[c][e]:nad[c]P+ oxidoreductase (A-specific) (EAR5M6), EC 1.3.1.10
   5-methyl-trans-hex-2-enoyl-ACP + H+ + NADPH -> 5-methyl-hexanoyl-ACP + NADP+  (cytosol)
   MetaNetX MNXR27661

11. 5-methyl-hexanoyl-ACPmalonyl-[acyl-carrier-protein] C-acyltransferase (decarboxylating) (3OAS5M6), EC 2.3.1.41
   5-methyl-hexanoyl-ACP + H+ + Malonyl-[acyl-carrier protein] -> 7-methyl-3-oxo-octanoyl-ACP + acyl carrier protein + CO2  (cytosol)
   Genes: SAG0165_RS17455 and (SAG0165_RS17430 or SAG0165_RS19295)
   MetaNetX MNXR47562

12. 7-methyl-3-oxo-octanoyl-ACPNADP+ oxidoreductase (3OAR7M8), EC 1.1.1.100
   7-methyl-3-oxo-octanoyl-ACP + H+ + NADPH <-> 7-methyl-3-hydroxy-octanoyl-ACP + NADP+  (cytosol)
   Genes: SAG0165_RS17435 or SAG0165_RS19330
   MetaNetX MNXR27663

13. 7-methyl-3-hydroxy-octanoyl-ACP hydro-lyase (3HAD7M8), EC 4.2.1.59
   7-methyl-3-hydroxy-octanoyl-ACP -> 7-methyl-trans-oct-2-enoyl-ACP + H2O  (cytosol)
   MetaNetX MNXR27664

14. 7mtoct2eACP[c][e]:nad[c]P+ oxidoreductase (A-specific) (EAR7M8), EC 1.3.1.10
   7-methyl-trans-oct-2-enoyl-ACP + H+ + NADPH -> 7-methyl-octanoyl-ACP + NADP+  (cytosol)
   MetaNetX MNXR27665

15. 7-methyl-octanoyl-ACPmalonyl-[acyl-carrier-protein] C-acyltransferase (decarboxylating) (3OAS7M8), EC 2.3.1.41
   7-methyl-octanoyl-ACP + H+ + Malonyl-[acyl-carrier protein] -> 9-methyl-3-oxo-decanoyl-ACP + acyl carrier protein + CO2  (cytosol)
   Genes: SAG0165_RS17455 and (SAG0165_RS19295 or SAG0165_RS17430)
   MetaNetX MNXR47563

16. 9-methyl-3-oxo-decanoyl-ACPNADP+ oxidoreductase (3OAR9M10), EC 1.1.1.100
   9-methyl-3-oxo-decanoyl-ACP + H+ + NADPH <-> 9-methyl-3-hydroxy-decanoyl-ACP + NADP+  (cytosol)
   Genes: SAG0165_RS17435 or SAG0165_RS19330
   MetaNetX MNXR27667

17. 9-methyl-3-hydroxy-decanoyl-ACP hydro-lyase (3HAD9M10), EC 4.2.1.59
   9-methyl-3-hydroxy-decanoyl-ACP -> 9-methyl-trans-dec-2-enoyl-ACP + H2O  (cytosol)
   MetaNetX MNXR27668

18. 9-methyl-trans-dec-2-enoyl-ACPNAD+ oxidoreductase (A-specific) (EAR9M10x), EC 1.3.1.9
   9-methyl-trans-dec-2-enoyl-ACP + H+ + NADH -> 9-methyl-decanoyl-ACP + NAD+  (cytosol)
   MetaNetX MNXR27715

19. 9-methyl-decanoyl-ACPmalonyl-[acyl-carrier-protein] C-acyltransferase (decarboxylating) (3OAS9M10), EC 2.3.1.41
   9-methyl-decanoyl-ACP + H+ + Malonyl-[acyl-carrier protein] -> 11-methyl-3-oxo-dodecanoyl-ACP + acyl carrier protein + CO2  (cytosol)
   Genes: (SAG0165_RS17430 or SAG0165_RS19295) and SAG0165_RS17455
   MetaNetX MNXR47564

20. 11-methyl-3-oxo-dodecanoyl-ACPNADP+ oxidoreductase (3OAR11M12), EC 1.1.1.100
   11-methyl-3-oxo-dodecanoyl-ACP + H+ + NADPH <-> 11-methyl-3-hydroxy-dodecanoyl-ACP + NADP+  (cytosol)
   Genes: SAG0165_RS17435 or SAG0165_RS19330
   MetaNetX MNXR27671

21. 11-methyl-3-hydroxy-dodecanoyl-ACP hydro-lyase (3HAD11M12), EC 4.2.1.59
   11-methyl-3-hydroxy-dodecanoyl-ACP -> 11-methyl-trans-dodec-2-enoyl-ACP + H2O  (cytosol)
   MetaNetX MNXR27672

22. 11-methyl-trans-dodec-2-enoyl-ACPNAD+ oxidoreductase (A-specific) (EAR11M12x), EC 1.3.1.9
   11-methyl-trans-dodec-2-enoyl-ACP + H+ + NADH -> 11-methyl-dodecanoyl-ACP + NAD+  (cytosol)
   MetaNetX MNXR27716

23. 11-methyl-dodecanoyl-ACPmalonyl-[acyl-carrier-protein] C-acyltransferase (decarboxylating) (3OAS11M12), EC 2.3.1.41
   11-methyl-dodecanoyl-ACP + H+ + Malonyl-[acyl-carrier protein] -> 13-methyl-3-oxo-tetra-decanoyl-ACP + acyl carrier protein + CO2  (cytosol)
   Genes: SAG0165_RS17455 and (SAG0165_RS17430 or SAG0165_RS19295)
   MetaNetX MNXR47565

24. 13-methyl-3-oxo-tetra-decanoyl-ACPNADP+ oxidoreductase (3OAR13M14), EC 1.1.1.100
   13-methyl-3-oxo-tetra-decanoyl-ACP + H+ + NADPH <-> 13-methyl-3-hydroxy-tetra-decanoyl-ACP + NADP+  (cytosol)
   Genes: SAG0165_RS19330 or SAG0165_RS17435
   MetaNetX MNXR27675

25. 13-methyl-3-hydroxy-tetra-decanoyl-ACP hydro-lyase (3HAD13M14), EC 4.2.1.59
   13-methyl-3-hydroxy-tetra-decanoyl-ACP -> 13-methyl-trans-tetra-dec-2-enoyl-ACP + H2O  (cytosol)
   MetaNetX MNXR27676

26. 13-methyl-trans-tetra-dec-2-enoyl-ACPNAD+ oxidoreductase (A-specific) (EAR13M14x), EC 1.3.1.9
   13-methyl-trans-tetra-dec-2-enoyl-ACP + H+ + NADH -> 13-methyl-tetra-decanoyl-ACP + NAD+  (cytosol)
   MetaNetX MNXR27717

27. 13-methyl-tetra-decanoyl-ACPmalonyl-[acyl-carrier-protein] C-acyltransferase (decarboxylating) (3OAS13M14), EC 2.3.1.41
   13-methyl-tetra-decanoyl-ACP + H+ + Malonyl-[acyl-carrier protein] -> 15-methyl-3-oxo-hexa-decanoyl-ACP + acyl carrier protein + CO2  (cytosol)
   Genes: (SAG0165_RS17430 or SAG0165_RS19295) and SAG0165_RS17455
   MetaNetX MNXR47566

28. 15-methyl-3-oxo-hexa-decanoyl-ACPNADP+ oxidoreductase (3OAR15M16), EC 1.1.1.100
   15-methyl-3-oxo-hexa-decanoyl-ACP + H+ + NADPH <-> 15-methyl-3-hydroxy-hexa-decanoyl-ACP + NADP+  (cytosol)
   Genes: SAG0165_RS17435 or SAG0165_RS19330
   MetaNetX MNXR27679

29. 15-methyl-3-hydroxy-hexa-decanoyl-ACP hydro-lyase (3HAD15M16), EC 4.2.1.59
   15-methyl-3-hydroxy-hexa-decanoyl-ACP -> 15-methyl-trans-hexa-dec-2-enoyl-ACP + H2O  (cytosol)
   MetaNetX MNXR27680

30. 15mtpalm2eACP[c][e]:nad[c]P+ oxidoreductase (A-specific) (EAR15M16), EC 1.3.1.10
   15-methyl-trans-hexa-dec-2-enoyl-ACP + H+ + NADPH -> 15-methyl-hexa-decanoyl-ACP + NADP+  (cytosol)
   MetaNetX MNXR27681

31. 4-methyl-3-oxo-hexanoyl-ACPmalonyl-[acyl-carrier-protein] C-acyltransferase (decarboxylating) (3OAS4M3O6), EC 2.3.1.41
   2-methylbutanoyl-ACP,2-methylbutyryl-ACP + H+ + Malonyl-[acyl-carrier protein] -> 4-methyl-3-oxo-hexanoyl-ACP + acyl carrier protein + CO2  (cytosol)
   Genes: (SAG0165_RS19295 or SAG0165_RS17430) and SAG0165_RS17455
   MetaNetX MNXR47554

32. 4-methyl-3-oxo-hexanoyl-ACPNADP+ oxidoreductase (3OAR4M6), EC 1.1.1.100
   4-methyl-3-oxo-hexanoyl-ACP + H+ + NADPH <-> 4-methyl-3-hydroxy-hexanoyl-ACP + NADP+  (cytosol)
   Genes: SAG0165_RS19330 or SAG0165_RS17435
   MetaNetX MNXR27634

33. 4-methyl-3-hydroxy-hexanoyl-ACP hydro-lyase (3HAD4M6), EC 4.2.1.59
   4-methyl-3-hydroxy-hexanoyl-ACP -> 4-methyl-trans-hex-2-enoyl-ACP + H2O  (cytosol)
   MetaNetX MNXR27635

34. 4mthex2eACP[c][e]:nad[c]P+ oxidoreductase (A-specific) (EAR4M6), EC 1.3.1.10
   4-methyl-trans-hex-2-enoyl-ACP + H+ + NADPH -> 4-methyl-hexanoyl-ACP + NADP+  (cytosol)
   MetaNetX MNXR27636

35. 4-methyl-hexanoyl-ACPmalonyl-[acyl-carrier-protein] C-acyltransferase (decarboxylating) (3OAS4M6), EC 2.3.1.41
   4-methyl-hexanoyl-ACP + H+ + Malonyl-[acyl-carrier protein] -> 6-methyl-3-oxo-octanoyl-ACP + acyl carrier protein + CO2  (cytosol)
   Genes: SAG0165_RS17455 and (SAG0165_RS17430 or SAG0165_RS19295)
   MetaNetX MNXR47555

36. 6-methyl-3-oxo-octanoyl-ACPNADP+ oxidoreductase (3OAR6M8), EC 1.1.1.100
   6-methyl-3-oxo-octanoyl-ACP + H+ + NADPH <-> 6-methyl-3-hydroxy-octanoyl-ACP + NADP+  (cytosol)
   Genes: SAG0165_RS19330 or SAG0165_RS17435
   MetaNetX MNXR27638

37. 6-methyl-3-hydroxy-octanoyl-ACP hydro-lyase (3HAD6M8), EC 4.2.1.59
   6-methyl-3-hydroxy-octanoyl-ACP -> 6-methyl-trans-oct-2-enoyl-ACP + H2O  (cytosol)
   MetaNetX MNXR27639

38. 6-methyl-trans-oct-2-enoyl-ACPNAD+ oxidoreductase (A-specific) (EAR6M8x), EC 1.3.1.9
   6-methyl-trans-oct-2-enoyl-ACP + H+ + NADH -> 6-methyl-octanoyl-ACP + NAD+  (cytosol)
   MetaNetX MNXR27708

39. 6-methyl-octanoyl-ACPmalonyl-[acyl-carrier-protein] C-acyltransferase (decarboxylating) (3OAS6M8), EC 2.3.1.41
   6-methyl-octanoyl-ACP + H+ + Malonyl-[acyl-carrier protein] -> 8-methyl-3-oxo-decanoyl-ACP + acyl carrier protein + CO2  (cytosol)
   Genes: SAG0165_RS17455 and (SAG0165_RS19295 or SAG0165_RS17430)
   MetaNetX MNXR47556

40. 8-methyl-3-oxo-decanoyl-ACPNADP+ oxidoreductase (3OAR8M10), EC 1.1.1.100
   8-methyl-3-oxo-decanoyl-ACP + H+ + NADPH <-> 8-methyl-3-hydroxy-decanoyl-ACP + NADP+  (cytosol)
   Genes: SAG0165_RS17435 or SAG0165_RS19330
   MetaNetX MNXR27642

41. 8-methyl-3-hydroxy-decanoyl-ACP hydro-lyase (3HAD8M10), EC 4.2.1.59
   8-methyl-3-hydroxy-decanoyl-ACP -> 8-methyl-trans-dec-2-enoyl-ACP + H2O  (cytosol)
   MetaNetX MNXR27643

42. 8-methyl-trans-dec-2-enoyl-ACPNAD+ oxidoreductase (A-specific) (EAR8M10x), EC 1.3.1.9
   8-methyl-trans-dec-2-enoyl-ACP + H+ + NADH -> 8-methyl-decanoyl-ACP + NAD+  (cytosol)
   MetaNetX MNXR27709

43. 8-methyl-decanoyl-ACPmalonyl-[acyl-carrier-protein] C-acyltransferase (decarboxylating) (3OAS8M10), EC 2.3.1.41
   8-methyl-decanoyl-ACP + H+ + Malonyl-[acyl-carrier protein] -> 10-methyl-3-oxo-dodecanoyl-ACP + acyl carrier protein + CO2  (cytosol)
   Genes: (SAG0165_RS19295 or SAG0165_RS17430) and SAG0165_RS17455
   MetaNetX MNXR47557

44. 10-methyl-3-oxo-dodecanoyl-ACPNADP+ oxidoreductase (3OAR10M12), EC 1.1.1.100
   10-methyl-3-oxo-dodecanoyl-ACP + H+ + NADPH <-> 10-methyl-3-hydroxy-dodecanoyl-ACP + NADP+  (cytosol)
   Genes: SAG0165_RS19330 or SAG0165_RS17435
   MetaNetX MNXR27646

45. 10-methyl-3-hydroxy-dodecanoyl-ACP hydro-lyase (3HAD10M12), EC 4.2.1.59
   10-methyl-3-hydroxy-dodecanoyl-ACP -> 10-methyl-trans-dodec-2-enoyl-ACP + H2O  (cytosol)
   MetaNetX MNXR27647

46. 10mtddec2eACP[c][e]:nad[c]P+ oxidoreductase (A-specific) (EAR10M12), EC 1.3.1.10
   10-methyl-trans-dodec-2-enoyl-ACP + H+ + NADPH -> 10-methyl-dodecanoyl-ACP + NADP+  (cytosol)
   MetaNetX MNXR27648

47. 10-methyl-dodecanoyl-ACPmalonyl-[acyl-carrier-protein] C-acyltransferase (decarboxylating) (3OAS10M12), EC 2.3.1.41
   10-methyl-dodecanoyl-ACP + H+ + Malonyl-[acyl-carrier protein] -> 12-methyl-3-oxo-tetra-decanoyl-ACP + acyl carrier protein + CO2  (cytosol)
   Genes: (SAG0165_RS17430 or SAG0165_RS19295) and SAG0165_RS17455
   MetaNetX MNXR47558

48. 12-methyl-3-oxo-tetra-decanoyl-ACPNADP+ oxidoreductase (3OAR12M14), EC 1.1.1.100
   12-methyl-3-oxo-tetra-decanoyl-ACP + H+ + NADPH <-> 12-methyl-3-hydroxy-tetra-decanoyl-ACP + NADP+  (cytosol)
   Genes: SAG0165_RS17435 or SAG0165_RS19330
   MetaNetX MNXR27650

49. 12-methyl-3-hydroxy-tetra-decanoyl-ACP hydro-lyase (3HAD12M14), EC 4.2.1.59
   12-methyl-3-hydroxy-tetra-decanoyl-ACP -> 12-methyl-trans-tetra-dec-2-enoyl-ACP + H2O  (cytosol)
   MetaNetX MNXR27651

50. 12-methyl-trans-tetra-dec-2-enoyl-ACPNAD+ oxidoreductase (A-specific) (EAR12M14x), EC 1.3.1.9
   12-methyl-trans-tetra-dec-2-enoyl-ACP + H+ + NADH -> 12-methyl-tetra-decanoyl-ACP + NAD+  (cytosol)
   MetaNetX MNXR27711

51. 12-methyl-tetra-decanoyl-ACPmalonyl-[acyl-carrier-protein] C-acyltransferase (decarboxylating) (3OAS12M14), EC 2.3.1.41
   12-methyl-tetra-decanoyl-ACP + H+ + Malonyl-[acyl-carrier protein] -> 14-methyl-3-oxo-hexa-decanoyl-ACP + acyl carrier protein + CO2  (cytosol)
   Genes: SAG0165_RS17455 and (SAG0165_RS19295 or SAG0165_RS17430)
   MetaNetX MNXR47559

52. 14-methyl-3-oxo-hexa-decanoyl-ACPNADP+ oxidoreductase (3OAR14M16), EC 1.1.1.100
   14-methyl-3-oxo-hexa-decanoyl-ACP + H+ + NADPH <-> 14-methyl-3-hydroxy-hexa-decanoyl-ACP + NADP+  (cytosol)
   Genes: SAG0165_RS19330 or SAG0165_RS17435
   MetaNetX MNXR27654

53. 14-methyl-3-hydroxy-hexa-decanoyl-ACP hydro-lyase (3HAD14M16), EC 4.2.1.59
   14-methyl-3-hydroxy-hexa-decanoyl-ACP -> 14-methyl-trans-hexa-dec-2-enoyl-ACP + H2O  (cytosol)
   MetaNetX MNXR27655

54. 14mtpalm2eACP[c][e]:nad[c]P+ oxidoreductase (A-specific) (EAR14M16), EC 1.3.1.10
   14-methyl-trans-hexa-dec-2-enoyl-ACP + H+ + NADPH -> 14-methyl-hexa-decanoyl-ACP + NADP+  (cytosol)
   MetaNetX MNXR27656

55. 4-methyl-pentanoyl-ACPmalonyl-[acyl-carrier-protein] C-acyltransferase (decarboxylating) (3OAS4M5), EC 2.3.1.41
   4-methyl-pentanoyl-ACP + H+ + Malonyl-[acyl-carrier protein] -> 6-methyl-3-oxo-heptanoyl-ACP + acyl carrier protein + CO2  (cytosol)
   Genes: SAG0165_RS17455 and (SAG0165_RS19295 or SAG0165_RS17430)
   MetaNetX MNXR47569

56. 6-methyl-3-oxo-heptanoyl-ACPNADP+ oxidoreductase (3OAR6M7), EC 1.1.1.100
   6-methyl-3-oxo-heptanoyl-ACP + H+ + NADPH <-> 6-methyl-3-hydroxy-heptanoyl-ACP + NADP+  (cytosol)
   Genes: SAG0165_RS17435 or SAG0165_RS19330
   MetaNetX MNXR27688

57. 6-methyl-heptanoyl-ACPmalonyl-[acyl-carrier-protein] C-acyltransferase (decarboxylating) (3OAS6M7), EC 2.3.1.41
   6-methyl-heptanoyl-ACP + H+ + Malonyl-[acyl-carrier protein] -> 8-methyl-3-oxo-nonanoyl-ACP + acyl carrier protein + CO2  (cytosol)
   Genes: (SAG0165_RS19295 or SAG0165_RS17430) and SAG0165_RS17455
   MetaNetX MNXR47570

58. 8-methyl-3-oxo-nonanoyl-ACPNADP+ oxidoreductase (3OAR8M9), EC 1.1.1.100
   8-methyl-3-oxo-nonanoyl-ACP + H+ + NADPH <-> 8-methyl-3-hydroxy-nonanoyl-ACP + NADP+  (cytosol)
   Genes: SAG0165_RS19330 or SAG0165_RS17435
   MetaNetX MNXR27692

59. 8-methyl-nonanoyl-ACPmalonyl-[acyl-carrier-protein] C-acyltransferase (decarboxylating) (3OAS8M9), EC 2.3.1.41
   8-methyl-nonanoyl-ACP + H+ + Malonyl-[acyl-carrier protein] -> 10-methyl-3-oxo-undecanoyl-ACP + acyl carrier protein + CO2  (cytosol)
   Genes: SAG0165_RS17455 and (SAG0165_RS19295 or SAG0165_RS17430)
   MetaNetX MNXR47571

60. 10-methyl-3-oxo-undecanoyl-ACPNADP+ oxidoreductase (3OAR10M11), EC 1.1.1.100
   10-methyl-3-oxo-undecanoyl-ACP + H+ + NADPH <-> 10-methyl-3-hydroxy-undecanoyl-ACP + NADP+  (cytosol)
   Genes: SAG0165_RS17435 or SAG0165_RS19330
   MetaNetX MNXR27696

61. 3-hydroxyacyl-CoA dehydratase (3-hydroxyisobutyryl-CoA) (ECOAH12), EC 4.2.1.17
   2-Methylprop-2-enoyl-CoA + H2O -> (S)-3-Hydroxyisobutyryl-CoA  (cytosol)
   Genes: WP_000667365.1
   MetaNetX MNXR32870

62. 2-Methylprop-2-enoyl-CoA (2-Methylbut-2-enoyl-CoA) (ECOAH9), EC 4.2.1.17
   2-methylcrotonoyl-CoA(4-) + H2O <-> (2S,3S)-3-hydroxy-2-methylbutanoyl-CoA(4-)  (cytosol)
   Genes: WP_000667365.1
   MetaNetX MNXR1873

63. 3-hydroxyacyl-CoA dehydrogenase (2-Methylacetoacetyl-CoA) (HACD9), EC 1.1.1.35
   (2S,3S)-3-hydroxy-2-methylbutanoyl-CoA(4-) + NAD+ <-> 2-methylacetoacetyl-CoA(4-) + H+ + NADH  (cytosol)
   Genes: (unknown gene and SAG0165_RS13555) or SAG0165_RS13555
   MetaNetX MNXR2909

64. Fatty-Acid- Coenzyme A Ligase (Tetradecanoate) (FACOAL140i), EC 6.2.1.3
   ATP + CoA + tetradecanoate (n-C14:0) -> AMP + Diphosphate + Tetradecanoyl-CoA (n-C14:0CoA)  (cytosol)
   Genes: WP_000894043.1 or SAG0165_RS17835

65. C160 Fatty Acid Activation (FACOAL160i), EC 6.2.1.3
   ATP + CoA + Hexadecanoate (n-C16:0) -> AMP + Palmitoyl-CoA (n-C16:0CoA) + Diphosphate  (cytosol)
   Genes: SAG0165_RS17835 or WP_000894043.1

66. Fatty-Acid- Coenzyme A Ligase (Hexadecenoate) (FACOAL161)
   ATP + CoA + Hexadecenoate (n-C16:1) <-> AMP + Hexadecenoyl-CoA (n-C16:1CoA) + Diphosphate  (cytosol)
   Genes: SAG0165_RS17835 or WP_000894043.1
   MetaNetX MNXR99156

67. C180 Fatty Acid Activation (FACOAL180i), EC 6.2.1.3
   ATP + CoA + octadecanoate (n-C18:0) -> AMP + Diphosphate + Stearoyl-CoA (n-C18:0CoA)  (cytosol)
   Genes: SAG0165_RS17835 or WP_000894043.1

68. C181 Fatty Acid Activation (FACOAL181i), EC 6.2.1.3
   ATP + CoA + octadecenoate (n-C18:1) -> AMP + Octadecenoyl-CoA (n-C18:1CoA) + Diphosphate  (cytosol)
   Genes: SAG0165_RS17835 or WP_000894043.1

69. fatty-acid--CoA ligase (ANTEISO15) (FACOALAI15), EC 6.2.1.3
   ATP + CoA + Fatty acid (Anteiso-C15:0) <-> fa4coa,Anteiso-C15:0 CoA Anteisopentadecanoyl-CoA + AMP + Diphosphate  (cytosol)
   Genes: WP_000894043.1 or SAG0165_RS17835
   MetaNetX MNXR27602

70. fatty-acid--CoA ligase (ANTEISO17) (FACOALAI17), EC 6.2.1.3
   ATP + CoA + Fatty acid (Anteiso-C17:0) <-> fa12coa,Anteiso-C17:0 CoA Anteisoheptadecanoyl-CoA + AMP + Diphosphate  (cytosol)
   Genes: SAG0165_RS17835 or WP_000894043.1
   MetaNetX MNXR27605

71. fatty-acid--CoA ligase (ISO14) (FACOALI14), EC 6.2.1.3
   ATP + CoA + Fatty acid (Iso-C14:0) <-> AMP + fa1coa,Iso-C14:0 CoA Isotetradecanoyl-CoA + Diphosphate  (cytosol)
   Genes: SAG0165_RS17835 or WP_000894043.1
   MetaNetX MNXR27601

72. fatty-acid--CoA ligase (ISO15) (FACOALI15), EC 6.2.1.3
   ATP + CoA + Fatty acid (Iso-C15:0) <-> AMP + fa3coa,Iso-C15:0 CoA Isopentadecanoyl-CoA + Diphosphate  (cytosol)
   Genes: WP_000894043.1 or SAG0165_RS17835
   MetaNetX MNXR27603

73. fatty-acid--CoA ligase (ISO16) (FACOALI16), EC 6.2.1.3
   ATP + CoA + Fatty acid (iso-C16:0) <-> AMP + fa6coa,Iso-C16:0 CoA Isohexadecanoyl-CoA + Diphosphate  (cytosol)
   Genes: WP_000894043.1 or SAG0165_RS17835
   MetaNetX MNXR27604

74. fatty-acid--CoA ligase (ISO17) (FACOALI17), EC 6.2.1.3
   ATP + CoA + Fatty acid (Iso-C17:0) <-> AMP + fa11coa, Iso-C17:0 CoA Isoheptadecanoyl-CoA + Diphosphate  (cytosol)
   Genes: WP_000894043.1 or SAG0165_RS17835
   MetaNetX MNXR27606

75. 3-hydroxyacyl-CoA dehydrogenase (acetoacetyl-CoA) (HACD1), EC 1.1.1.35
   Acetoacetyl-CoA + H+ + NADH <-> (S)-3-hydroxybutanoyl-CoA(4-) + NAD+  (cytosol)
   Genes: (SAG0165_RS13555 and unknown gene) or SAG0165_RS13555
   MetaNetX MNXR2899

76. 3-hydroxyacyl-CoA dehydratase (3-hydroxybutanoyl-CoA) (ECOAH1), EC 4.2.1.17
   (S)-3-hydroxybutanoyl-CoA(4-) <-> crotonoyl-CoA(4-) + H2O  (cytosol)
   Genes: WP_000667365.1
   MetaNetX MNXR1863

77. 3-hydroxyacyl-CoA dehydrogenase (3-oxohexanoyl-CoA) (HACD2), EC 1.1.1.35
   3-Oxohexanoyl-CoA + H+ + NADH <-> (S)-3-Hydroxyhexanoyl-CoA + NAD+  (cytosol)
   Genes: (SAG0165_RS13555 and unknown gene) or SAG0165_RS13555
   MetaNetX MNXR2901

78. 3-hydroxyacyl-CoA dehydrogenase (3-oxooctanoyl-CoA) (HACD3), EC 1.1.1.35
   3-Oxooctanoyl-CoA + H+ + NADH <-> (S)-3-Hydroxyoctanoyl-CoA + NAD+  (cytosol)
   Genes: (unknown gene and SAG0165_RS13555) or SAG0165_RS13555
   MetaNetX MNXR2902

79. 3-hydroxyacyl-CoA dehydratase (3-hydroxyoctanoyl-CoA) (ECOAH3), EC 4.2.1.17
   (S)-3-Hydroxyoctanoyl-CoA <-> H2O + trans-Oct-2-enoyl-CoA  (cytosol)
   Genes: WP_000667365.1
   MetaNetX MNXR1867

80. 3-hydroxyacyl-CoA dehydrogenase (3-oxodecanoyl-CoA) (HACD4), EC 1.1.1.35
   3-Oxodecanoyl-CoA + H+ + NADH <-> (S)-3-Hydroxydecanoyl-CoA + NAD+  (cytosol)
   Genes: (unknown gene and SAG0165_RS13555) or SAG0165_RS13555
   MetaNetX MNXR2903

81. 3-hydroxyacyl-CoA dehydratase (3-hydroxydecanoyl-CoA) (ECOAH4), EC 4.2.1.17
   (S)-3-Hydroxydecanoyl-CoA <-> trans-Dec-2-enoyl-CoA + H2O  (cytosol)
   Genes: WP_000667365.1
   MetaNetX MNXR1868

82. 3-hydroxyacyl-CoA dehydrogenase (3-oxododecanoyl-CoA) (HACD5), EC 1.1.1.35
   3-Oxododecanoyl-CoA + H+ + NADH <-> (S)-3-Hydroxydodecanoyl-CoA + NAD+  (cytosol)
   Genes: (SAG0165_RS13555 and unknown gene) or SAG0165_RS13555
   MetaNetX MNXR2904

83. 3-hydroxyacyl-CoA dehydratase (3-hydroxydodecanoyl-CoA) (ECOAH5), EC 4.2.1.17
   (S)-3-Hydroxydodecanoyl-CoA <-> trans-Dodec-2-enoyl-CoA + H2O  (cytosol)
   Genes: WP_000667365.1
   MetaNetX MNXR1869

84. 3-hydroxyacyl-CoA dehydrogenase (3-oxotetradecanoyl-CoA) (HACD6), EC 1.1.1.35
   3-Oxotetradecanoyl-CoA + H+ + NADH <-> (S)-3-Hydroxytetradecanoyl-CoA + NAD+  (cytosol)
   Genes: (SAG0165_RS13555 and unknown gene) or SAG0165_RS13555
   MetaNetX MNXR2905

85. 3-hydroxyacyl-CoA dehydratase (3-hydroxytetradecanoyl-CoA) (ECOAH6), EC 4.2.1.17
   (S)-3-Hydroxytetradecanoyl-CoA <-> H2O + trans-Tetradec-2-enoyl-CoA  (cytosol)
   Genes: WP_000667365.1
   MetaNetX MNXR1870

86. 3-hydroxyacyl-CoA dehydrogenase (3-oxohexadecanoyl-CoA) (HACD7), EC 1.1.1.35
   3-oxopalmitoyl-CoA(4-) + H+ + NADH <-> (S)-3-Hydroxyhexadecanoyl-CoA + NAD+  (cytosol)
   Genes: (unknown gene and SAG0165_RS13555) or SAG0165_RS13555
   MetaNetX MNXR2906

87. 3-hydroxyacyl-CoA dehydratase (3-hydroxyhexadecanoyl-CoA) (ECOAH7), EC 4.2.1.17
   (S)-3-Hydroxyhexadecanoyl-CoA <-> H2O + trans-Hexadec-2-enoyl-CoA  (cytosol)
   Genes: WP_000667365.1
   MetaNetX MNXR1871

88. 3-hydroxyadipyl-CoA dehydrogenase (NADH) (HADPCOADH3), EC 1.1.1.35
   (3S)-3-Hydroxyadipyl-CoA + NAD+ -> H+ + NADH + 3-Oxoadipyl-CoA  (cytosol)
   Genes: (unknown gene and SAG0165_RS13555) or SAG0165_RS13555
   MetaNetX MNXR60328

89. beta-ketoacyl-ACP synthase (KAS14), EC 2.3.1.41
   Acetyl-ACP + H+ + Malonyl-[acyl-carrier protein] -> acyl carrier protein + Acetoacetyl-ACP + CO2  (cytosol)
   Genes: (SAG0165_RS19295 or SAG0165_RS17430) and SAG0165_RS17455
   MetaNetX MNXR83172

90. 3-oxoacyl-[acyl-carrier-protein] reductase (n-C4:0) (3OAR40), EC 1.1.1.100
   Acetoacetyl-ACP + H+ + NADPH <-> (3R)-3-Hydroxyacyl-[acyl-carrier protein] + NADP+  (cytosol)
   Genes: SAG0165_RS19330 or SAG0165_RS17435
   MetaNetX MNXR74285

91. 3-hydroxyacyl-[acyl-carrier-protein] dehydratase (n-C4:0) (3HAD40), EC 4.2.1.59
   (3R)-3-Hydroxyacyl-[acyl-carrier protein] -> But-2-enoyl-[acyl-carrier protein] + H2O  (cytosol)
   MetaNetX MNXR71008

92. enoyl-[acyl-carrier-protein] reductase (NADH) (n-C4:0) (EAR40x), EC 1.3.1.9
   But-2-enoyl-[acyl-carrier protein] + H+ + NADH -> Butyryl-ACP (n-C4:0ACP) + NAD+  (cytosol)

93. 3-oxoacyl-[acyl-carrier-protein] synthase (n-C6:0) (3OAS60), EC 2.3.1.41
   Butyryl-ACP (n-C4:0ACP) + H+ + Malonyl-[acyl-carrier protein] -> 3-Oxohexanoyl-[acyl-carrier protein] + acyl carrier protein + CO2  (cytosol)
   Genes: (SAG0165_RS17430 or SAG0165_RS19295) and SAG0165_RS17455
   MetaNetX MNXR81385

94. 3-oxoacyl-[acyl-carrier-protein] reductase (n-C6:0) (3OAR60), EC 1.1.1.100
   3-Oxohexanoyl-[acyl-carrier protein] + H+ + NADPH <-> (R)-3-Hydroxyhexanoyl-[acyl-carrier protein] + NADP+  (cytosol)
   Genes: SAG0165_RS19330 or SAG0165_RS17435
   MetaNetX MNXR68190

95. 3-hydroxyacyl-[acyl-carrier-protein] dehydratase (n-C6:0) (3HAD60), EC 4.2.1.59
   (R)-3-Hydroxyhexanoyl-[acyl-carrier protein] -> H2O + trans-Hex-2-enoyl-[acyl-carrier protein]  (cytosol)
   MetaNetX MNXR68177

96. enoyl-[acyl-carrier-protein] reductase (NADH) (n-C6:0) (EAR60x), EC 1.3.1.9
   H+ + NADH + trans-Hex-2-enoyl-[acyl-carrier protein] -> Hexanoyl-ACP (n-C6:0ACP) + NAD+  (cytosol)
   MetaNetX MNXR68780

97. 3-oxoacyl-[acyl-carrier-protein] synthase (n-C8:0) (3OAS80), EC 2.3.1.41
   H+ + Hexanoyl-ACP (n-C6:0ACP) + Malonyl-[acyl-carrier protein] -> 3-Oxooctanoyl-[acyl-carrier protein] + acyl carrier protein + CO2  (cytosol)
   Genes: (SAG0165_RS17430 or SAG0165_RS19295) and SAG0165_RS17455
   MetaNetX MNXR81386

98. 3-oxoacyl-[acyl-carrier-protein] reductase (n-C8:0) (3OAR80), EC 1.1.1.100
   3-Oxooctanoyl-[acyl-carrier protein] + H+ + NADPH <-> (R)-3-Hydroxyoctanoyl-[acyl-carrier protein] + NADP+  (cytosol)
   Genes: SAG0165_RS19330 or SAG0165_RS17435
   MetaNetX MNXR68191

99. 3-hydroxyacyl-[acyl-carrier-protein] dehydratase (n-C8:0) (3HAD80), EC 4.2.1.59
   (R)-3-Hydroxyoctanoyl-[acyl-carrier protein] -> H2O + trans-Oct-2-enoyl-[acyl-carrier protein]  (cytosol)
   MetaNetX MNXR68178

100. enoyl-[acyl-carrier-protein] reductase (NADH) (n-C8:0) (EAR80x), EC 1.3.1.9
   H+ + NADH + trans-Oct-2-enoyl-[acyl-carrier protein] -> NAD+ + Octanoyl-ACP (n-C8:0ACP)  (cytosol)
   MetaNetX MNXR68782

101. 3-oxoacyl-[acyl-carrier-protein] synthase (n-C10:0) (3OAS100), EC 2.3.1.41
   H+ + Malonyl-[acyl-carrier protein] + Octanoyl-ACP (n-C8:0ACP) -> 3-Oxodecanoyl-[acyl-carrier protein] + acyl carrier protein + CO2  (cytosol)
   Genes: (SAG0165_RS17430 or SAG0165_RS19295) and SAG0165_RS17455
   MetaNetX MNXR81380

102. 3-oxoacyl-[acyl-carrier-protein] reductase (n-C10:0) (3OAR100), EC 1.1.1.100
   3-Oxodecanoyl-[acyl-carrier protein] + H+ + NADPH <-> (R)-3-Hydroxydecanoyl-[acyl-carrier protein] + NADP+  (cytosol)
   Genes: SAG0165_RS17435 or SAG0165_RS19330
   MetaNetX MNXR68183

103. 3-hydroxyacyl-[acyl-carrier-protein] dehydratase (n-C10:0) (3HAD100), EC 4.2.1.59
   (R)-3-Hydroxydecanoyl-[acyl-carrier protein] -> H2O + trans-Dec-2-enoyl-[acyl-carrier protein]  (cytosol)
   MetaNetX MNXR68167

104. enoyl-[acyl-carrier-protein] reductase (NADH) (n-C10:0) (EAR100x), EC 1.3.1.9
   H+ + NADH + trans-Dec-2-enoyl-[acyl-carrier protein] -> Decanoyl-ACP (n-C10:0ACP) + NAD+  (cytosol)
   MetaNetX MNXR68768

105. 3-oxoacyl-[acyl-carrier-protein] synthase (n-C12:0) (3OAS120), EC 2.3.1.41
   Decanoyl-ACP (n-C10:0ACP) + H+ + Malonyl-[acyl-carrier protein] -> 3-Oxododecanoyl-[acyl-carrier protein] + acyl carrier protein + CO2  (cytosol)
   Genes: (SAG0165_RS17430 or SAG0165_RS19295) and SAG0165_RS17455
   MetaNetX MNXR81381

106. 3-oxoacyl-[acyl-carrier-protein] reductase (n-C12:0) (3OAR120), EC 1.1.1.100
   3-Oxododecanoyl-[acyl-carrier protein] + H+ + NADPH <-> (R)-3-Hydroxydodecanoyl-[acyl-carrier protein] + NADP+  (cytosol)
   Genes: SAG0165_RS19330 or SAG0165_RS17435
   MetaNetX MNXR68184

107. 3-hydroxyacyl-[acyl-carrier-protein] dehydratase (n-C12:0) (3HAD120), EC 4.2.1.59
   (R)-3-Hydroxydodecanoyl-[acyl-carrier protein] -> H2O + trans-Dodec-2-enoyl-[acyl-carrier protein]  (cytosol)
   MetaNetX MNXR68168

108. enoyl-[acyl-carrier-protein] reductase (NADH) (n-C12:0) (EAR120x), EC 1.3.1.9
   H+ + NADH + trans-Dodec-2-enoyl-[acyl-carrier protein] -> Dodecanoyl-ACP (n-C12:0ACP) + NAD+  (cytosol)
   MetaNetX MNXR68770

109. 3-oxoacyl-[acyl-carrier-protein] synthase (n-C14:0) (3OAS140), EC 2.3.1.41
   Dodecanoyl-ACP (n-C12:0ACP) + H+ + Malonyl-[acyl-carrier protein] -> 3-Oxotetradecanoyl-[acyl-carrier protein] + acyl carrier protein + CO2  (cytosol)
   Genes: SAG0165_RS17455 and (SAG0165_RS19295 or SAG0165_RS17430)
   MetaNetX MNXR81382

110. 3-oxoacyl-[acyl-carrier-protein] reductase (n-C14:0) (3OAR140), EC 1.1.1.100
   3-Oxotetradecanoyl-[acyl-carrier protein] + H+ + NADPH <-> (R)-3-Hydroxytetradecanoyl-[acyl-carrier protein] + NADP+  (cytosol)
   Genes: SAG0165_RS17435 or SAG0165_RS19330
   MetaNetX MNXR68185

111. 3-hydroxyacyl-[acyl-carrier-protein] dehydratase (n-C14:0) (3HAD140), EC 4.2.1.59
   (R)-3-Hydroxytetradecanoyl-[acyl-carrier protein] -> H2O + trans-Tetradec-2-enoyl-[acyl-carrier protein]  (cytosol)
   MetaNetX MNXR68170

112. enoyl-[acyl-carrier-protein] reductase (NADH) (n-C14:0) (EAR140x), EC 1.3.1.9
   H+ + NADH + trans-Tetradec-2-enoyl-[acyl-carrier protein] -> Myristoyl-ACP (n-C14:0ACP) + NAD+  (cytosol)
   MetaNetX MNXR68773

113. 3-oxoacyl-[acyl-carrier-protein] synthase (n-C16:0) (3OAS160), EC 2.3.1.41
   H+ + Malonyl-[acyl-carrier protein] + Myristoyl-ACP (n-C14:0ACP) -> 3-Oxohexadecanoyl-[acyl-carrier protein] + acyl carrier protein + CO2  (cytosol)
   Genes: (SAG0165_RS19295 or SAG0165_RS17430) and SAG0165_RS17455
   MetaNetX MNXR81383

114. 3-oxoacyl-[acyl-carrier-protein] reductase (n-C16:0) (3OAR160), EC 1.1.1.100
   3-Oxohexadecanoyl-[acyl-carrier protein] + H+ + NADPH <-> R-3-hydroxypalmitoyl-[acyl-carrier protein] + NADP+  (cytosol)
   Genes: SAG0165_RS19330 or SAG0165_RS17435
   MetaNetX MNXR68186

115. 3-hydroxyacyl-[acyl-carrier-protein] dehydratase (n-C16:0) (3HAD160), EC 4.2.1.59
   R-3-hydroxypalmitoyl-[acyl-carrier protein] -> H2O + trans-Hexadec-2-enoyl-[acyl-carrier protein]  (cytosol)
   MetaNetX MNXR68172

116. enoyl-[acyl-carrier-protein] reductase (NADH) (n-C16:0) (EAR160x), EC 1.3.1.9
   H+ + NADH + trans-Hexadec-2-enoyl-[acyl-carrier protein] -> NAD+ + Palmitoyl-ACP (n-C16:0ACP)  (cytosol)
   MetaNetX MNXR74372

117. 3-oxoacyl-[acyl-carrier-protein] synthase (n-C18:0) (3OAS180), EC 2.3.1.41
   H+ + Malonyl-[acyl-carrier protein] + Palmitoyl-ACP (n-C16:0ACP) -> 3-Oxooctadecanoyl-[acyl-carrier protein] + acyl carrier protein + CO2  (cytosol)
   Genes: (SAG0165_RS19295 or SAG0165_RS17430) and SAG0165_RS17455
   MetaNetX MNXR79893

118. 3-oxoacyl-[acyl-carrier-protein] reductase (n-C18:0) (3OAR180), EC 1.1.1.100
   3-Oxooctadecanoyl-[acyl-carrier protein] + H+ + NADPH <-> (R)-3-Hydroxyoctadecanoyl-[acyl-carrier protein] + NADP+  (cytosol)
   Genes: SAG0165_RS17435 or SAG0165_RS19330
   MetaNetX MNXR27735

119. 3-hydroxyacyl-[acyl-carrier-protein] dehydratase (n-C18:0) (3HAD180), EC 4.2.1.59
   (R)-3-Hydroxyoctadecanoyl-[acyl-carrier protein] -> H2O + trans-octadec-2-enoyl-[acyl-carrier protein]  (cytosol)
   MetaNetX MNXR27736

120. enoyl-[acyl-carrier-protein] reductase (NADH) (n-C18:0) (EAR180x), EC 1.3.1.9
   H+ + NADH + trans-octadec-2-enoyl-[acyl-carrier protein] -> NAD+ + Octadecanoyl-ACP (n-C18:0ACP)  (cytosol)
   MetaNetX MNXR27738